One subsystem of AGORA 1.03 Bifidobacterium bifidum PRL2010, a genome-scale metabolic model of Bifidobacterium bifidum PRL2010: 18 reactions and 3 genes.

- L-alanyl-L-aspartate + H2O ⇌ L-alanine + L-aspartate(1-) in the cytosol. Hydrolysis of L-alanyl-L-aspartate, encoded by 702459.6.peg.1261 or 702459.6.peg.464 or 702459.6.peg.1261 or 702459.6.peg.1444.
- L-alanyl-L-glutamine + H2O ⇌ L-alanine + L-glutamine in the cytosol. Hydrolysis of L-alanyl-L-glutamine, encoded by 702459.6.peg.1261 or 702459.6.peg.464 or 702459.6.peg.1261 or 702459.6.peg.1444.
- L-alanyl-L-glutamate + H2O ⇌ L-alanine + L-glutamate(1-) in the cytosol. Hydrolysis of L-alanyl-L-glutamate, encoded by 702459.6.peg.1261 or 702459.6.peg.464 or 702459.6.peg.1261 or 702459.6.peg.1444.
- L-alanylglycine + H2O ⇌ L-alanine + Glycine in the cytosol. Hydrolysis of L-alanylglycine, encoded by 702459.6.peg.1261 or 702459.6.peg.464 or 702459.6.peg.1261 or 702459.6.peg.1444.
- L-alanyl-L-histidine + H2O ⇌ L-alanine + L-histidine in the cytosol. Hydrolysis of L-alanyl-L-histidine, encoded by 702459.6.peg.1261 or 702459.6.peg.464 or 702459.6.peg.1261 or 702459.6.peg.1444.
- L-alanyl-L-leucine + H2O ⇌ L-alanine + L-leucine in the cytosol. Hydrolysis of L-alanyl-L-leucine, encoded by 702459.6.peg.1261 or 702459.6.peg.464 or 702459.6.peg.1261 or 702459.6.peg.1444.
- L-alanyl-L-threonine + H2O ⇌ L-alanine + L-threonine in the cytosol. Hydrolysis of L-alanyl-L-threonine, encoded by 702459.6.peg.1261 or 702459.6.peg.464 or 702459.6.peg.1261 or 702459.6.peg.1444.
- H2O + L-methionyl-L-alanine ⇌ L-alanine + L-methionine in the cytosol. Hydrolysis of L-methionyl-L-alanine, encoded by 702459.6.peg.1444 or 702459.6.peg.464 or 702459.6.peg.1261 or 702459.6.peg.1261.
- Glycyl-L-methionine + H2O ⇌ Glycine + L-methionine in the cytosol. Hydrolysis of Glycyl-L-methionine, encoded by 702459.6.peg.1261 or 702459.6.peg.464 or 702459.6.peg.1261 or 702459.6.peg.1444.
- Glycyl-L-asparagine + H2O ⇌ L-asparagine + Glycine in the cytosol. Hydrolysis of Glycyl-L-asparagine, encoded by 702459.6.peg.1261 or 702459.6.peg.464 or 702459.6.peg.1261 or 702459.6.peg.1444.
- Glycyl-L-aspartate + H2O ⇌ L-aspartate(1-) + Glycine in the cytosol. Hydrolysis of Glycyl-L-aspartate, encoded by 702459.6.peg.1261 or 702459.6.peg.464 or 702459.6.peg.1261 or 702459.6.peg.1444.
- Glycyl-L-glutamine + H2O ⇌ L-glutamine + Glycine in the cytosol. Hydrolysis of Glycyl-L-glutamine, encoded by 702459.6.peg.1261 or 702459.6.peg.464 or 702459.6.peg.1261 or 702459.6.peg.1444.
- Glycyl-L-glutamate + H2O ⇌ L-glutamate(1-) + Glycine in the cytosol. Hydrolysis of Glycyl-L-glutamate, encoded by 702459.6.peg.1261 or 702459.6.peg.464 or 702459.6.peg.1261 or 702459.6.peg.1444.
- Glycylleucine + H2O ⇌ Glycine + L-leucine in the cytosol. Hydrolysis of Glycylleucine (EC 3.4.11.2), encoded by 702459.6.peg.1261 or 702459.6.peg.464 or 702459.6.peg.1261 or 702459.6.peg.1444.
- Glycylphenylalanine + H2O ⇌ Glycine + L-phenylalanine in the cytosol. Hydrolysis of Glycylphenylalanine (EC 3.4.11.2, 3.4.13), encoded by 702459.6.peg.1261 or 702459.6.peg.464 or 702459.6.peg.1261 or 702459.6.peg.1444.
- Glycylproline + H2O ⇌ Glycine + L-proline in the cytosol. Hydrolysis of Prolylglycine (EC 3.4.13.18), encoded by 702459.6.peg.1261 or 702459.6.peg.464 or 702459.6.peg.1261 or 702459.6.peg.1444.
- Glycyl-L-tyrosine + H2O ⇌ Glycine + L-tyrosine in the cytosol. Hydrolysis of Glycyl-L-tyrosine, encoded by 702459.6.peg.1261 or 702459.6.peg.464 or 702459.6.peg.1261 or 702459.6.peg.1444.
- Gly-Cys + H2O → L-cysteine + Glycine in the cytosol. Gly-Cys aminopeptidase, encoded by 702459.6.peg.1261 or 702459.6.peg.464 or 702459.6.peg.1261 or 702459.6.peg.1444.

Subsystem: Peptide metabolism